Ras guanyl-releasing protein 3 (gene RASGRP3, UniProt Q8IV61, HMDBP10973, locus 2p25.1-p24.1); also called Calcium and DAG-regulated guanine nucleotide exchange factor III, Guanine nucleotide exchange factor for Rap1 (part 2 of 2)

Organism: Homo sapiens

Associated metabolites:
DG(20:3(8Z,11Z,14Z)/20:3(8Z,11Z,14Z)/0:0); DG(20:3(8Z,11Z,14Z)/20:4(5Z,8Z,11Z,14Z)/0:0); DG(20:3(8Z,11Z,14Z)/20:4(8Z,11Z,14Z,17Z)/0:0); DG(20:3(8Z,11Z,14Z)/20:5(5Z,8Z,11Z,14Z,17Z)/0:0); DG(20:3(8Z,11Z,14Z)/22:0/0:0); DG(20:3(8Z,11Z,14Z)/22:1(13Z)/0:0); DG(20:3(8Z,11Z,14Z)/22:2(13Z,16Z)/0:0); DG(20:3(8Z,11Z,14Z)/22:4(7Z,10Z,13Z,16Z)/0:0); DG(20:3(8Z,11Z,14Z)/22:5(4Z,7Z,10Z,13Z,16Z)/0:0); DG(20:3(8Z,11Z,14Z)/22:5(7Z,10Z,13Z,16Z,19Z)/0:0); DG(20:3(8Z,11Z,14Z)/22:6(4Z,7Z,10Z,13Z,16Z,19Z)/0:0); DG(20:3(8Z,11Z,14Z)/24:0/0:0); DG(20:3(8Z,11Z,14Z)/24:1(15Z)/0:0); DG(20:4(5Z,8Z,11Z,14Z)/14:0/0:0); DG(20:4(5Z,8Z,11Z,14Z)/14:1(9Z)/0:0); DG(20:4(5Z,8Z,11Z,14Z)/15:0/0:0); DG(20:4(5Z,8Z,11Z,14Z)/16:0/0:0); DG(20:4(5Z,8Z,11Z,14Z)/16:1(9Z)/0:0); DG(20:4(5Z,8Z,11Z,14Z)/18:0/0:0); DG(20:4(5Z,8Z,11Z,14Z)/18:1(11Z)/0:0); DG(20:4(5Z,8Z,11Z,14Z)/18:1(9Z)/0:0); DG(20:4(5Z,8Z,11Z,14Z)/18:2(9Z,12Z)/0:0); DG(20:4(5Z,8Z,11Z,14Z)/18:3(6Z,9Z,12Z)/0:0); DG(20:4(5Z,8Z,11Z,14Z)/18:3(9Z,12Z,15Z)/0:0); DG(20:4(5Z,8Z,11Z,14Z)/18:4(6Z,9Z,12Z,15Z)/0:0); DG(20:4(5Z,8Z,11Z,14Z)/20:0/0:0); DG(20:4(5Z,8Z,11Z,14Z)/20:1(11Z)/0:0); DG(20:4(5Z,8Z,11Z,14Z)/20:2(11Z,14Z)/0:0); DG(20:4(5Z,8Z,11Z,14Z)/20:3(5Z,8Z,11Z)/0:0); DG(20:4(5Z,8Z,11Z,14Z)/20:3(8Z,11Z,14Z)/0:0); DG(20:4(5Z,8Z,11Z,14Z)/20:4(5Z,8Z,11Z,14Z)/0:0); DG(20:4(5Z,8Z,11Z,14Z)/20:4(8Z,11Z,14Z,17Z)/0:0); DG(20:4(5Z,8Z,11Z,14Z)/20:5(5Z,8Z,11Z,14Z,17Z)/0:0); DG(20:4(5Z,8Z,11Z,14Z)/22:0/0:0); DG(20:4(5Z,8Z,11Z,14Z)/22:1(13Z)/0:0); DG(20:4(5Z,8Z,11Z,14Z)/22:2(13Z,16Z)/0:0); DG(20:4(5Z,8Z,11Z,14Z)/22:4(7Z,10Z,13Z,16Z)/0:0); DG(20:4(5Z,8Z,11Z,14Z)/22:5(4Z,7Z,10Z,13Z,16Z)/0:0); DG(20:4(5Z,8Z,11Z,14Z)/22:5(7Z,10Z,13Z,16Z,19Z)/0:0); DG(20:4(5Z,8Z,11Z,14Z)/22:6(4Z,7Z,10Z,13Z,16Z,19Z)/0:0); DG(20:4(5Z,8Z,11Z,14Z)/24:0/0:0); DG(20:4(5Z,8Z,11Z,14Z)/24:1(15Z)/0:0); DG(20:4(8Z,11Z,14Z,17Z)/14:0/0:0); DG(20:4(8Z,11Z,14Z,17Z)/14:1(9Z)/0:0); DG(20:4(8Z,11Z,14Z,17Z)/15:0/0:0); DG(20:4(8Z,11Z,14Z,17Z)/16:0/0:0); DG(20:4(8Z,11Z,14Z,17Z)/16:1(9Z)/0:0); DG(20:4(8Z,11Z,14Z,17Z)/18:0/0:0); DG(20:4(8Z,11Z,14Z,17Z)/18:1(11Z)/0:0); DG(20:4(8Z,11Z,14Z,17Z)/18:1(9Z)/0:0); DG(20:4(8Z,11Z,14Z,17Z)/18:2(9Z,12Z)/0:0); DG(20:4(8Z,11Z,14Z,17Z)/18:3(6Z,9Z,12Z)/0:0); DG(20:4(8Z,11Z,14Z,17Z)/18:3(9Z,12Z,15Z)/0:0); DG(20:4(8Z,11Z,14Z,17Z)/18:4(6Z,9Z,12Z,15Z)/0:0); DG(20:4(8Z,11Z,14Z,17Z)/20:0/0:0); DG(20:4(8Z,11Z,14Z,17Z)/20:1(11Z)/0:0); DG(20:4(8Z,11Z,14Z,17Z)/20:2(11Z,14Z)/0:0); DG(20:4(8Z,11Z,14Z,17Z)/20:3(5Z,8Z,11Z)/0:0); DG(20:4(8Z,11Z,14Z,17Z)/20:3(8Z,11Z,14Z)/0:0); DG(20:4(8Z,11Z,14Z,17Z)/20:4(5Z,8Z,11Z,14Z)/0:0); DG(20:4(8Z,11Z,14Z,17Z)/20:4(8Z,11Z,14Z,17Z)/0:0); DG(20:4(8Z,11Z,14Z,17Z)/20:5(5Z,8Z,11Z,14Z,17Z)/0:0); DG(20:4(8Z,11Z,14Z,17Z)/22:0/0:0); DG(20:4(8Z,11Z,14Z,17Z)/22:1(13Z)/0:0); DG(20:4(8Z,11Z,14Z,17Z)/22:2(13Z,16Z)/0:0); DG(20:4(8Z,11Z,14Z,17Z)/22:4(7Z,10Z,13Z,16Z)/0:0); DG(20:4(8Z,11Z,14Z,17Z)/22:5(4Z,7Z,10Z,13Z,16Z)/0:0); DG(20:4(8Z,11Z,14Z,17Z)/22:5(7Z,10Z,13Z,16Z,19Z)/0:0); DG(20:4(8Z,11Z,14Z,17Z)/22:6(4Z,7Z,10Z,13Z,16Z,19Z)/0:0); DG(20:4(8Z,11Z,14Z,17Z)/24:0/0:0); DG(20:4(8Z,11Z,14Z,17Z)/24:1(15Z)/0:0); DG(20:5(5Z,8Z,11Z,14Z,17Z)/14:0/0:0); DG(20:5(5Z,8Z,11Z,14Z,17Z)/14:1(9Z)/0:0); DG(20:5(5Z,8Z,11Z,14Z,17Z)/15:0/0:0); DG(20:5(5Z,8Z,11Z,14Z,17Z)/16:0/0:0); DG(20:5(5Z,8Z,11Z,14Z,17Z)/16:1(9Z)/0:0); DG(20:5(5Z,8Z,11Z,14Z,17Z)/18:0/0:0); DG(20:5(5Z,8Z,11Z,14Z,17Z)/18:1(11Z)/0:0); DG(20:5(5Z,8Z,11Z,14Z,17Z)/18:1(9Z)/0:0); DG(20:5(5Z,8Z,11Z,14Z,17Z)/18:2(9Z,12Z)/0:0); DG(20:5(5Z,8Z,11Z,14Z,17Z)/18:3(6Z,9Z,12Z)/0:0); DG(20:5(5Z,8Z,11Z,14Z,17Z)/18:3(9Z,12Z,15Z)/0:0); DG(20:5(5Z,8Z,11Z,14Z,17Z)/18:4(6Z,9Z,12Z,15Z)/0:0); DG(20:5(5Z,8Z,11Z,14Z,17Z)/20:0/0:0); DG(20:5(5Z,8Z,11Z,14Z,17Z)/20:1(11Z)/0:0); DG(20:5(5Z,8Z,11Z,14Z,17Z)/20:2(11Z,14Z)/0:0); DG(20:5(5Z,8Z,11Z,14Z,17Z)/20:3(5Z,8Z,11Z)/0:0); DG(20:5(5Z,8Z,11Z,14Z,17Z)/20:3(8Z,11Z,14Z)/0:0); DG(20:5(5Z,8Z,11Z,14Z,17Z)/20:4(5Z,8Z,11Z,14Z)/0:0); DG(20:5(5Z,8Z,11Z,14Z,17Z)/20:4(8Z,11Z,14Z,17Z)/0:0); DG(20:5(5Z,8Z,11Z,14Z,17Z)/20:5(5Z,8Z,11Z,14Z,17Z)/0:0); DG(20:5(5Z,8Z,11Z,14Z,17Z)/22:0/0:0); DG(20:5(5Z,8Z,11Z,14Z,17Z)/22:1(13Z)/0:0); DG(20:5(5Z,8Z,11Z,14Z,17Z)/22:2(13Z,16Z)/0:0); DG(20:5(5Z,8Z,11Z,14Z,17Z)/22:4(7Z,10Z,13Z,16Z)/0:0); DG(20:5(5Z,8Z,11Z,14Z,17Z)/22:5(4Z,7Z,10Z,13Z,16Z)/0:0); DG(20:5(5Z,8Z,11Z,14Z,17Z)/22:5(7Z,10Z,13Z,16Z,19Z)/0:0); DG(20:5(5Z,8Z,11Z,14Z,17Z)/22:6(4Z,7Z,10Z,13Z,16Z,19Z)/0:0); DG(20:5(5Z,8Z,11Z,14Z,17Z)/24:0/0:0); DG(20:5(5Z,8Z,11Z,14Z,17Z)/24:1(15Z)/0:0); DG(22:0/14:0/0:0); DG(22:0/14:1(9Z)/0:0); DG(22:0/15:0/0:0); DG(22:0/16:0/0:0); DG(22:0/16:1(9Z)/0:0); DG(22:0/18:0/0:0); DG(22:0/18:1(11Z)/0:0); DG(22:0/18:1(9Z)/0:0); DG(22:0/18:2(9Z,12Z)/0:0); DG(22:0/18:3(6Z,9Z,12Z)/0:0); DG(22:0/18:3(9Z,12Z,15Z)/0:0); DG(22:0/18:4(6Z,9Z,12Z,15Z)/0:0); DG(22:0/20:0/0:0); DG(22:0/20:1(11Z)/0:0); DG(22:0/20:2(11Z,14Z)/0:0); DG(22:0/20:3(5Z,8Z,11Z)/0:0); DG(22:0/20:3(8Z,11Z,14Z)/0:0); DG(22:0/20:4(5Z,8Z,11Z,14Z)/0:0); DG(22:0/20:4(8Z,11Z,14Z,17Z)/0:0); DG(22:0/20:5(5Z,8Z,11Z,14Z,17Z)/0:0); DG(22:0/22:0/0:0); DG(22:0/22:1(13Z)/0:0); DG(22:0/22:2(13Z,16Z)/0:0); DG(22:0/22:4(7Z,10Z,13Z,16Z)/0:0); DG(22:0/22:5(4Z,7Z,10Z,13Z,16Z)/0:0); DG(22:0/22:5(7Z,10Z,13Z,16Z,19Z)/0:0); DG(22:0/22:6(4Z,7Z,10Z,13Z,16Z,19Z)/0:0); DG(22:0/24:0/0:0); DG(22:0/24:1(15Z)/0:0); DG(22:1(13Z)/14:0/0:0); DG(22:1(13Z)/14:1(9Z)/0:0); DG(22:1(13Z)/15:0/0:0); DG(22:1(13Z)/16:0/0:0); DG(22:1(13Z)/16:1(9Z)/0:0); DG(22:1(13Z)/18:0/0:0); DG(22:1(13Z)/18:1(11Z)/0:0); DG(22:1(13Z)/18:1(9Z)/0:0); DG(22:1(13Z)/18:2(9Z,12Z)/0:0); DG(22:1(13Z)/18:3(6Z,9Z,12Z)/0:0); DG(22:1(13Z)/18:3(9Z,12Z,15Z)/0:0); DG(22:1(13Z)/18:4(6Z,9Z,12Z,15Z)/0:0); DG(22:1(13Z)/20:0/0:0); DG(22:1(13Z)/20:1(11Z)/0:0); DG(22:1(13Z)/20:2(11Z,14Z)/0:0); DG(22:1(13Z)/20:3(5Z,8Z,11Z)/0:0); DG(22:1(13Z)/20:3(8Z,11Z,14Z)/0:0); DG(22:1(13Z)/20:4(5Z,8Z,11Z,14Z)/0:0); DG(22:1(13Z)/20:4(8Z,11Z,14Z,17Z)/0:0); DG(22:1(13Z)/20:5(5Z,8Z,11Z,14Z,17Z)/0:0); DG(22:1(13Z)/22:0/0:0); DG(22:1(13Z)/22:1(13Z)/0:0); DG(22:1(13Z)/22:2(13Z,16Z)/0:0); DG(22:1(13Z)/22:4(7Z,10Z,13Z,16Z)/0:0); DG(22:1(13Z)/22:5(4Z,7Z,10Z,13Z,16Z)/0:0); DG(22:1(13Z)/22:5(7Z,10Z,13Z,16Z,19Z)/0:0); DG(22:1(13Z)/22:6(4Z,7Z,10Z,13Z,16Z,19Z)/0:0); DG(22:1(13Z)/24:0/0:0); DG(22:1(13Z)/24:1(15Z)/0:0); DG(22:2(13Z,16Z)/14:0/0:0); DG(22:2(13Z,16Z)/14:1(9Z)/0:0); DG(22:2(13Z,16Z)/15:0/0:0); DG(22:2(13Z,16Z)/16:0/0:0); DG(22:2(13Z,16Z)/16:1(9Z)/0:0); DG(22:2(13Z,16Z)/18:0/0:0); DG(22:2(13Z,16Z)/18:1(11Z)/0:0); DG(22:2(13Z,16Z)/18:1(9Z)/0:0); DG(22:2(13Z,16Z)/18:2(9Z,12Z)/0:0); DG(22:2(13Z,16Z)/18:3(6Z,9Z,12Z)/0:0); DG(22:2(13Z,16Z)/18:3(9Z,12Z,15Z)/0:0); DG(22:2(13Z,16Z)/18:4(6Z,9Z,12Z,15Z)/0:0); DG(22:2(13Z,16Z)/20:0/0:0); DG(22:2(13Z,16Z)/20:1(11Z)/0:0); DG(22:2(13Z,16Z)/20:2(11Z,14Z)/0:0); DG(22:2(13Z,16Z)/20:3(5Z,8Z,11Z)/0:0); DG(22:2(13Z,16Z)/20:3(8Z,11Z,14Z)/0:0); DG(22:2(13Z,16Z)/20:4(5Z,8Z,11Z,14Z)/0:0); DG(22:2(13Z,16Z)/20:4(8Z,11Z,14Z,17Z)/0:0); DG(22:2(13Z,16Z)/20:5(5Z,8Z,11Z,14Z,17Z)/0:0); DG(22:2(13Z,16Z)/22:0/0:0); DG(22:2(13Z,16Z)/22:1(13Z)/0:0); DG(22:2(13Z,16Z)/22:2(13Z,16Z)/0:0); DG(22:2(13Z,16Z)/22:4(7Z,10Z,13Z,16Z)/0:0); DG(22:2(13Z,16Z)/22:5(4Z,7Z,10Z,13Z,16Z)/0:0); DG(22:2(13Z,16Z)/22:5(7Z,10Z,13Z,16Z,19Z)/0:0); DG(22:2(13Z,16Z)/22:6(4Z,7Z,10Z,13Z,16Z,19Z)/0:0); DG(22:2(13Z,16Z)/24:0/0:0); DG(22:2(13Z,16Z)/24:1(15Z)/0:0); DG(22:4(7Z,10Z,13Z,16Z)/14:0/0:0); DG(22:4(7Z,10Z,13Z,16Z)/14:1(9Z)/0:0); DG(22:4(7Z,10Z,13Z,16Z)/15:0/0:0); DG(22:4(7Z,10Z,13Z,16Z)/16:0/0:0); DG(22:4(7Z,10Z,13Z,16Z)/16:1(9Z)/0:0); DG(22:4(7Z,10Z,13Z,16Z)/18:0/0:0); DG(22:4(7Z,10Z,13Z,16Z)/18:1(11Z)/0:0); DG(22:4(7Z,10Z,13Z,16Z)/18:1(9Z)/0:0); DG(22:4(7Z,10Z,13Z,16Z)/18:2(9Z,12Z)/0:0); DG(22:4(7Z,10Z,13Z,16Z)/18:3(6Z,9Z,12Z)/0:0); DG(22:4(7Z,10Z,13Z,16Z)/18:3(9Z,12Z,15Z)/0:0); DG(22:4(7Z,10Z,13Z,16Z)/18:4(6Z,9Z,12Z,15Z)/0:0); DG(22:4(7Z,10Z,13Z,16Z)/20:0/0:0); DG(22:4(7Z,10Z,13Z,16Z)/20:1(11Z)/0:0); DG(22:4(7Z,10Z,13Z,16Z)/20:2(11Z,14Z)/0:0); DG(22:4(7Z,10Z,13Z,16Z)/20:3(5Z,8Z,11Z)/0:0); DG(22:4(7Z,10Z,13Z,16Z)/20:3(8Z,11Z,14Z)/0:0); DG(22:4(7Z,10Z,13Z,16Z)/20:4(5Z,8Z,11Z,14Z)/0:0); DG(22:4(7Z,10Z,13Z,16Z)/20:4(8Z,11Z,14Z,17Z)/0:0); DG(22:4(7Z,10Z,13Z,16Z)/20:5(5Z,8Z,11Z,14Z,17Z)/0:0); DG(22:4(7Z,10Z,13Z,16Z)/22:0/0:0); DG(22:4(7Z,10Z,13Z,16Z)/22:1(13Z)/0:0); DG(22:4(7Z,10Z,13Z,16Z)/22:2(13Z,16Z)/0:0); DG(22:4(7Z,10Z,13Z,16Z)/22:4(7Z,10Z,13Z,16Z)/0:0); DG(22:4(7Z,10Z,13Z,16Z)/22:5(4Z,7Z,10Z,13Z,16Z)/0:0); DG(22:4(7Z,10Z,13Z,16Z)/22:5(7Z,10Z,13Z,16Z,19Z)/0:0); DG(22:4(7Z,10Z,13Z,16Z)/22:6(4Z,7Z,10Z,13Z,16Z,19Z)/0:0); DG(22:4(7Z,10Z,13Z,16Z)/24:0/0:0); DG(22:4(7Z,10Z,13Z,16Z)/24:1(15Z)/0:0); DG(22:5(4Z,7Z,10Z,13Z,16Z)/14:0/0:0); DG(22:5(4Z,7Z,10Z,13Z,16Z)/14:1(9Z)/0:0); DG(22:5(4Z,7Z,10Z,13Z,16Z)/15:0/0:0); DG(22:5(4Z,7Z,10Z,13Z,16Z)/16:0/0:0); DG(22:5(4Z,7Z,10Z,13Z,16Z)/16:1(9Z)/0:0); DG(22:5(4Z,7Z,10Z,13Z,16Z)/18:0/0:0); DG(22:5(4Z,7Z,10Z,13Z,16Z)/18:1(11Z)/0:0); DG(22:5(4Z,7Z,10Z,13Z,16Z)/18:1(9Z)/0:0); DG(22:5(4Z,7Z,10Z,13Z,16Z)/18:2(9Z,12Z)/0:0); DG(22:5(4Z,7Z,10Z,13Z,16Z)/18:3(6Z,9Z,12Z)/0:0); DG(22:5(4Z,7Z,10Z,13Z,16Z)/18:3(9Z,12Z,15Z)/0:0); DG(22:5(4Z,7Z,10Z,13Z,16Z)/18:4(6Z,9Z,12Z,15Z)/0:0); DG(22:5(4Z,7Z,10Z,13Z,16Z)/20:0/0:0); DG(22:5(4Z,7Z,10Z,13Z,16Z)/20:1(11Z)/0:0); DG(22:5(4Z,7Z,10Z,13Z,16Z)/20:2(11Z,14Z)/0:0); DG(22:5(4Z,7Z,10Z,13Z,16Z)/20:3(5Z,8Z,11Z)/0:0); DG(22:5(4Z,7Z,10Z,13Z,16Z)/20:3(8Z,11Z,14Z)/0:0); DG(22:5(4Z,7Z,10Z,13Z,16Z)/20:4(5Z,8Z,11Z,14Z)/0:0); DG(22:5(4Z,7Z,10Z,13Z,16Z)/20:4(8Z,11Z,14Z,17Z)/0:0); DG(22:5(4Z,7Z,10Z,13Z,16Z)/20:5(5Z,8Z,11Z,14Z,17Z)/0:0); DG(22:5(4Z,7Z,10Z,13Z,16Z)/22:0/0:0); DG(22:5(4Z,7Z,10Z,13Z,16Z)/22:1(13Z)/0:0); DG(22:5(4Z,7Z,10Z,13Z,16Z)/22:2(13Z,16Z)/0:0); DG(22:5(4Z,7Z,10Z,13Z,16Z)/22:4(7Z,10Z,13Z,16Z)/0:0); DG(22:5(4Z,7Z,10Z,13Z,16Z)/22:5(4Z,7Z,10Z,13Z,16Z)/0:0); DG(22:5(4Z,7Z,10Z,13Z,16Z)/22:5(7Z,10Z,13Z,16Z,19Z)/0:0); DG(22:5(4Z,7Z,10Z,13Z,16Z)/22:6(4Z,7Z,10Z,13Z,16Z,19Z)/0:0); DG(22:5(4Z,7Z,10Z,13Z,16Z)/24:0/0:0); DG(22:5(4Z,7Z,10Z,13Z,16Z)/24:1(15Z)/0:0); DG(22:5(7Z,10Z,13Z,16Z,19Z)/14:0/0:0); DG(22:5(7Z,10Z,13Z,16Z,19Z)/14:1(9Z)/0:0); DG(22:5(7Z,10Z,13Z,16Z,19Z)/15:0/0:0); DG(22:5(7Z,10Z,13Z,16Z,19Z)/16:0/0:0); DG(22:5(7Z,10Z,13Z,16Z,19Z)/16:1(9Z)/0:0); DG(22:5(7Z,10Z,13Z,16Z,19Z)/18:0/0:0); DG(22:5(7Z,10Z,13Z,16Z,19Z)/18:1(11Z)/0:0); DG(22:5(7Z,10Z,13Z,16Z,19Z)/18:1(9Z)/0:0); DG(22:5(7Z,10Z,13Z,16Z,19Z)/18:2(9Z,12Z)/0:0); DG(22:5(7Z,10Z,13Z,16Z,19Z)/18:3(6Z,9Z,12Z)/0:0); DG(22:5(7Z,10Z,13Z,16Z,19Z)/18:3(9Z,12Z,15Z)/0:0); DG(22:5(7Z,10Z,13Z,16Z,19Z)/18:4(6Z,9Z,12Z,15Z)/0:0); DG(22:5(7Z,10Z,13Z,16Z,19Z)/20:0/0:0); DG(22:5(7Z,10Z,13Z,16Z,19Z)/20:1(11Z)/0:0); DG(22:5(7Z,10Z,13Z,16Z,19Z)/20:2(11Z,14Z)/0:0); DG(22:5(7Z,10Z,13Z,16Z,19Z)/20:3(5Z,8Z,11Z)/0:0); DG(22:5(7Z,10Z,13Z,16Z,19Z)/20:3(8Z,11Z,14Z)/0:0); DG(22:5(7Z,10Z,13Z,16Z,19Z)/20:4(5Z,8Z,11Z,14Z)/0:0); DG(22:5(7Z,10Z,13Z,16Z,19Z)/20:4(8Z,11Z,14Z,17Z)/0:0); DG(22:5(7Z,10Z,13Z,16Z,19Z)/20:5(5Z,8Z,11Z,14Z,17Z)/0:0); DG(22:5(7Z,10Z,13Z,16Z,19Z)/22:0/0:0); DG(22:5(7Z,10Z,13Z,16Z,19Z)/22:1(13Z)/0:0); DG(22:5(7Z,10Z,13Z,16Z,19Z)/22:2(13Z,16Z)/0:0); DG(22:5(7Z,10Z,13Z,16Z,19Z)/22:4(7Z,10Z,13Z,16Z)/0:0); DG(22:5(7Z,10Z,13Z,16Z,19Z)/22:5(4Z,7Z,10Z,13Z,16Z)/0:0); DG(22:5(7Z,10Z,13Z,16Z,19Z)/22:5(7Z,10Z,13Z,16Z,19Z)/0:0); DG(22:5(7Z,10Z,13Z,16Z,19Z)/22:6(4Z,7Z,10Z,13Z,16Z,19Z)/0:0); DG(22:5(7Z,10Z,13Z,16Z,19Z)/24:0/0:0); DG(22:5(7Z,10Z,13Z,16Z,19Z)/24:1(15Z)/0:0); DG(22:6(4Z,7Z,10Z,13Z,16Z,19Z)/14:0/0:0); DG(22:6(4Z,7Z,10Z,13Z,16Z,19Z)/14:1(9Z)/0:0); DG(22:6(4Z,7Z,10Z,13Z,16Z,19Z)/15:0/0:0); DG(22:6(4Z,7Z,10Z,13Z,16Z,19Z)/16:0/0:0); DG(22:6(4Z,7Z,10Z,13Z,16Z,19Z)/16:1(9Z)/0:0); DG(22:6(4Z,7Z,10Z,13Z,16Z,19Z)/18:0/0:0); DG(22:6(4Z,7Z,10Z,13Z,16Z,19Z)/18:1(11Z)/0:0); DG(22:6(4Z,7Z,10Z,13Z,16Z,19Z)/18:1(9Z)/0:0); DG(22:6(4Z,7Z,10Z,13Z,16Z,19Z)/18:2(9Z,12Z)/0:0); DG(22:6(4Z,7Z,10Z,13Z,16Z,19Z)/18:3(6Z,9Z,12Z)/0:0); DG(22:6(4Z,7Z,10Z,13Z,16Z,19Z)/18:3(9Z,12Z,15Z)/0:0); DG(22:6(4Z,7Z,10Z,13Z,16Z,19Z)/18:4(6Z,9Z,12Z,15Z)/0:0); DG(22:6(4Z,7Z,10Z,13Z,16Z,19Z)/20:0/0:0); DG(22:6(4Z,7Z,10Z,13Z,16Z,19Z)/20:1(11Z)/0:0); DG(22:6(4Z,7Z,10Z,13Z,16Z,19Z)/20:2(11Z,14Z)/0:0); DG(22:6(4Z,7Z,10Z,13Z,16Z,19Z)/20:3(5Z,8Z,11Z)/0:0); DG(22:6(4Z,7Z,10Z,13Z,16Z,19Z)/20:3(8Z,11Z,14Z)/0:0); DG(22:6(4Z,7Z,10Z,13Z,16Z,19Z)/20:4(5Z,8Z,11Z,14Z)/0:0); DG(22:6(4Z,7Z,10Z,13Z,16Z,19Z)/20:4(8Z,11Z,14Z,17Z)/0:0); DG(22:6(4Z,7Z,10Z,13Z,16Z,19Z)/20:5(5Z,8Z,11Z,14Z,17Z)/0:0); DG(22:6(4Z,7Z,10Z,13Z,16Z,19Z)/22:0/0:0); DG(22:6(4Z,7Z,10Z,13Z,16Z,19Z)/22:1(13Z)/0:0); DG(22:6(4Z,7Z,10Z,13Z,16Z,19Z)/22:2(13Z,16Z)/0:0); DG(22:6(4Z,7Z,10Z,13Z,16Z,19Z)/22:4(7Z,10Z,13Z,16Z)/0:0); DG(22:6(4Z,7Z,10Z,13Z,16Z,19Z)/22:5(4Z,7Z,10Z,13Z,16Z)/0:0); DG(22:6(4Z,7Z,10Z,13Z,16Z,19Z)/22:5(7Z,10Z,13Z,16Z,19Z)/0:0); DG(22:6(4Z,7Z,10Z,13Z,16Z,19Z)/22:6(4Z,7Z,10Z,13Z,16Z,19Z)/0:0); DG(22:6(4Z,7Z,10Z,13Z,16Z,19Z)/24:0/0:0); DG(22:6(4Z,7Z,10Z,13Z,16Z,19Z)/24:1(15Z)/0:0); DG(24:0/14:0/0:0); DG(24:0/14:1(9Z)/0:0); DG(24:0/15:0/0:0); DG(24:0/16:0/0:0); DG(24:0/16:1(9Z)/0:0); DG(24:0/18:0/0:0); DG(24:0/18:1(11Z)/0:0); DG(24:0/18:1(9Z)/0:0); DG(24:0/18:2(9Z,12Z)/0:0); DG(24:0/18:3(6Z,9Z,12Z)/0:0); DG(24:0/18:3(9Z,12Z,15Z)/0:0); DG(24:0/18:4(6Z,9Z,12Z,15Z)/0:0); DG(24:0/20:0/0:0); DG(24:0/20:1(11Z)/0:0); DG(24:0/20:2(11Z,14Z)/0:0); DG(24:0/20:3(5Z,8Z,11Z)/0:0); DG(24:0/20:3(8Z,11Z,14Z)/0:0); DG(24:0/20:4(5Z,8Z,11Z,14Z)/0:0); DG(24:0/20:4(8Z,11Z,14Z,17Z)/0:0); DG(24:0/20:5(5Z,8Z,11Z,14Z,17Z)/0:0); DG(24:0/22:0/0:0); DG(24:0/22:1(13Z)/0:0); DG(24:0/22:2(13Z,16Z)/0:0); DG(24:0/22:4(7Z,10Z,13Z,16Z)/0:0); DG(24:0/22:5(4Z,7Z,10Z,13Z,16Z)/0:0); DG(24:0/22:5(7Z,10Z,13Z,16Z,19Z)/0:0); DG(24:0/22:6(4Z,7Z,10Z,13Z,16Z,19Z)/0:0); DG(24:0/24:0/0:0); DG(24:0/24:1(15Z)/0:0); DG(24:1(15Z)/14:0/0:0); DG(24:1(15Z)/14:1(9Z)/0:0); DG(24:1(15Z)/15:0/0:0); DG(24:1(15Z)/16:0/0:0); DG(24:1(15Z)/16:1(9Z)/0:0); DG(24:1(15Z)/18:0/0:0); DG(24:1(15Z)/18:1(11Z)/0:0); DG(24:1(15Z)/18:1(9Z)/0:0); DG(24:1(15Z)/18:2(9Z,12Z)/0:0); DG(24:1(15Z)/18:3(6Z,9Z,12Z)/0:0); DG(24:1(15Z)/18:3(9Z,12Z,15Z)/0:0); DG(24:1(15Z)/18:4(6Z,9Z,12Z,15Z)/0:0); DG(24:1(15Z)/20:0/0:0); DG(24:1(15Z)/20:1(11Z)/0:0); DG(24:1(15Z)/20:2(11Z,14Z)/0:0); DG(24:1(15Z)/20:3(5Z,8Z,11Z)/0:0); DG(24:1(15Z)/20:3(8Z,11Z,14Z)/0:0); DG(24:1(15Z)/20:4(5Z,8Z,11Z,14Z)/0:0); DG(24:1(15Z)/20:4(8Z,11Z,14Z,17Z)/0:0); DG(24:1(15Z)/20:5(5Z,8Z,11Z,14Z,17Z)/0:0); DG(24:1(15Z)/22:0/0:0); DG(24:1(15Z)/22:1(13Z)/0:0); DG(24:1(15Z)/22:2(13Z,16Z)/0:0); DG(24:1(15Z)/22:4(7Z,10Z,13Z,16Z)/0:0); DG(24:1(15Z)/22:5(4Z,7Z,10Z,13Z,16Z)/0:0); DG(24:1(15Z)/22:5(7Z,10Z,13Z,16Z,19Z)/0:0); DG(24:1(15Z)/22:6(4Z,7Z,10Z,13Z,16Z,19Z)/0:0); DG(24:1(15Z)/24:0/0:0); DG(24:1(15Z)/24:1(15Z)/0:0); DG(O-16:0/18:0/0:0); DG(O-18:0/2:0/0:0); Guanosine triphosphate; Guanosine diphosphate; Guanosine monophosphate

Gene Ontology:
Component: cell part; intracellular
Function: cation binding; guanyl-nucleotide exchange factor activity; gtpase regulator activity; nucleoside-triphosphatase regulator activity; enzyme regulator activity; calcium ion binding; ion binding; binding; metal ion binding
Process: regulation of small gtpase mediated signal transduction; regulation of signal transduction; regulation of cell communication; small gtpase mediated signal transduction; intracellular signal transduction; signaling pathway; signaling; intracellular signaling pathway; signal transduction; regulation of cellular process; regulation of biological process; biological regulation

References:
PMID 15489334, PMID 17974005, PMID 10048485, PMID 10934204